Tyrosine metabolism - Staphylococcus aureus subsp. aureus NCTC8325
KEGG pathway sao00350
Organism: Staphylococcus aureus subsp. aureus NCTC8325 (Prokaryotes > Bacteria > Bacilli > Staphylococcus)
The steps and any description are KEGG's general ones. This genome's genes are matched to them by orthology.
Class: Metabolism > Amino acid metabolism

Reactions:
- L-Tyrosine <=> 3-(4-Hydroxyphenyl)pyruvate. L-Tyrosine + 2-Oxoglutarate <=> 3-(4-Hydroxyphenyl)pyruvate + L-Glutamate (R00734, EC 2.6.1.9). Catalysed by histidinol-phosphate aminotransferase: SAOUHSC_00733, SAOUHSC_03012.
- 3,4-Dihydroxyphenylethyleneglycol <=> 3,4-Dihydroxymandelaldehyde. 3,4-Dihydroxyphenylethyleneglycol + NAD+ <=> 3,4-Dihydroxymandelaldehyde + NADH + H+ (R04880, EC 1.1.1.1). Catalysed by acetaldehyde dehydrogenase / alcohol dehydrogenase: SAOUHSC_00113; alcohol dehydrogenase, propanol-preferring: adhA (SAOUHSC_00608).

Compounds on the reference map, across all species:
Pyruvate; Succinate; L-Tyrosine; Fumarate; Phenol; Acetoacetate; Succinate semialdehyde; 3,4-Dihydroxy-L-phenylalanine; Tyramine; Hydroquinone; Homogentisate; L-Noradrenaline; 2,5-Dihydroxybenzoate; 4-Hydroxyphenylacetate; L-Adrenaline; 4-Coumarate; Dopaquinone; 4-Maleylacetoacetate; 3,5-Diiodo-L-tyrosine; 4-Fumarylacetoacetate; 3,4-Dihydroxyphenylacetate; 3-(4-Hydroxyphenyl)pyruvate; Maleic acid; L-Dopachrome; Thyroxine; Rosmarinate; Maleylpyruvate; N-Methyltyramine; Triiodothyronine; 3-Fumarylpyruvate; 3-Iodo-L-tyrosine; 2-Oxohept-3-enedioate; 4-Chlorophenylacetate; Dopamine; 4-Hydroxyphenylacetaldehyde; (R)-3-(4-Hydroxyphenyl)lactate; 3,4-Dihydroxyphenylacetaldehyde; 3-(3,4-Dihydroxyphenyl)pyruvate; 5-Carboxy-2-oxohept-3-enedioate; 5,6-Dihydroxyindole-2-carboxylate; 5-Carboxymethyl-2-hydroxymuconate; 3-Amino-3-(4-hydroxyphenyl)propanoate; 2-Hydroxy-5-carboxymethylmuconate semialdehyde; 4-(L-Alanin-3-yl)-2-hydroxy-cis,cis-muconate 6-semialdehyde; 5-(L-Alanin-3-yl)-2-hydroxy-cis,cis-muconate 6-semialdehyde; 4-Hydroxyphenylacetyl-CoA; 2-Hydroxy-3-(4-hydroxyphenyl)propenoate; 3,4-Dihydroxyphenylethyleneglycol; 3,4-Dihydroxymandelaldehyde; 5,6-Dihydroxyindole; Indole-5,6-quinone; 3,4-Dihydroxymandelate; 3-Methoxy-4-hydroxyphenylacetaldehyde; Homovanillate; 3-Methoxy-4-hydroxyphenylglycolaldehyde; 3-Methoxy-4-hydroxymandelate; Gentisate aldehyde; 3-Methoxytyramine; L-Metanephrine; L-Normetanephrine; 3-Hydroxyphenylacetate; 3-Methoxy-4-hydroxyphenylethyleneglycol; 4-Hydroxyphenylacetylglutamic acid; p-Hydroxyphenylacetylglycine; 2-Hydroxyhepta-2,4-dienedioate; 2-Carboxy-2,3-dihydro-5,6-dihydroxyindole; 4-Hydroxyphenylethanol; Salidroside; Stizolobate; Stizolobinate; Hordenine; 2,4-Dihydroxyhept-2-enedioate; 3,4-Dihydroxyphenylpropanoate; Cysteinyldopa; Phaeomelanin; Eumelanin; 5,6-Indolequinone-2-carboxylic acid; (R)-3-(3,4-Dihydroxyphenyl)lactate; Atromentin

Related pathways:
- Citrate cycle (TCA cycle); Phenylalanine metabolism; Phenylalanine, tyrosine and tryptophan biosynthesis; Pyruvate metabolism; Butanoate metabolism
